One subsystem of Gut microbiome atlas model msp_0036, a genome-scale metabolic model of Bacteroides eggerthii (metagenomic species pangenome msp_0036): 9 reactions.
The model file names no subsystems; reactions are grouped by the subsystem or pathway that their identifiers have in BiGG, VMH, KEGG or MetaCyc, so a group may be only a fragment of its pathway.

1. S-(hydroxymethyl)glutathione dehydrogenase, EC 1.1.1.284
   NAD + S-(Hydroxymethyl)glutathione => NADH + H+ + S-Formylglutathione  (cytosol)

2. S-Formylglutathione hydrolase, EC 3.1.2.12
   H2O + S-Formylglutathione => GSH + Formate + H+  (cytosol)

3. rxn07849, EC 1.2.99.5
   H2O + Formylmethanofuran <=> Formate + Methanofuran  (cytosol)

4. carbon-monoxide,water:ferredoxin oxidoreductase, EC 1.2.7.4
   H2O + CO + Oxidizedferredoxin <=> CO2 + 3 H+ + Reducedferredoxin  (cytosol)

5. ATP:D-fructose-6-phosphate 1-phosphotransferase, EC 2.7.1.11
   ATP + D-fructose-6-phosphate => ADP + D-fructose-1,6-bisphosphate  (cytosol)

6. D-Fructose-1,6-bisphosphate 1-phosphohydrolase, EC 3.1.3.11
   H2O + D-fructose-1,6-bisphosphate => Phosphate + H+ + D-fructose-6-phosphate  (cytosol)

7. D-Fructose-1,6-bisphosphate D-glyceraldehyde-3-phosphate-lyase, EC 4.1.2.13
   D-fructose-1,6-bisphosphate <=> Glycerone-phosphate + Glyceraldehyde3-phosphate  (cytosol)

8. 5,10-Methylenetetrahydromethanopterin:coenzyme-F420 oxidoreductase, EC 1.5.99.11
   Reduced coenzyme F420 + 5,10-Methylenetetrahydromethanopterin <=> Coenzyme F420 + 5-Methyl-H4MPT  (cytosol)

9. Hydrogen:(acceptor) oxidoreductase, EC 1.12.98.1
   Coenzyme F420 + H2 => Reduced coenzyme F420  (cytosol)

Subsystem: Methane metabolism